Lactobacillus gasseri 202-4 (Tjmoutinho/Lactobacillus): Purine metabolism
Organism: Lactobacillus gasseri
40 reactions and 29 genes.
The model file names no subsystems; reactions are grouped by the subsystem or pathway that their identifiers have in BiGG, VMH, KEGG or MetaCyc, so a group may be only a fragment of its pathway.

1. ATP phosphohydrolase (protein-secreting) (rxn00062_c), EC 3.6.1.15, 3.6.1.3, 3.6.1.5
   H2O + ATP → ADP + Phosphate + H+  (cytosol)
   Genes: 630527_._3_._peg_._746

2. guanosine-3',5'-bis(diphosphate) 3'-diphosphohydrolase (rxn00242_c), EC 3.1.7.2
   H2O + Guanosine 3',5'-bis(diphosphate) → PPi + GDP  (cytosol)
   Genes: 630527_._3_._peg_._167

3. ATP:AMP phosphotransferase (rxn00097_c), EC 2.7.4.3
   ATP + AMP + H+ ⇌ 2 ADP  (cytosol)
   Genes: 630527_._3_._peg_._931

4. Adenosine 5'-monophosphate phosphohydrolase (rxn00132_c), EC 3.1.3.5
   H2O + AMP → Phosphate + Adenosine  (cytosol)
   Genes: 630527_._3_._peg_._1451

5. Adenosine ribohydrolase (rxn00927_c), EC 3.2.2.1, 3.2.2.7, 3.2.2.8
   H2O + Adenosine ⇌ D-Ribose + Adenine  (cytosol)
   Genes: 630527_._3_._peg_._180

6. Xanthosine ribohydrolase (rxn01545_c), EC 3.2.2.1, 3.2.2.8
   H2O + Xanthosine ⇌ D-Ribose + XAN  (cytosol)
   Genes: 630527_._3_._peg_._180

7. Inosine ribohydrolase (rxn01299_c), EC 3.2.2.1, 3.2.2.2, 3.2.2.8
   H2O + Inosine ⇌ D-Ribose + HYXN  (cytosol)
   Genes: 630527_._3_._peg_._180

8. Guanosine ribohydrolase (rxn01226_c), EC 3.2.2.1, 3.2.2.8
   H2O + Guanosine ⇌ D-Ribose + Guanine  (cytosol)
   Genes: 630527_._3_._peg_._180

9. GMP:diphosphate 5-phospho-alpha-D-ribosyltransferase (rxn00915_c), EC 2.4.2.22, 2.4.2.7, 2.4.2.8
   PRPP + Guanine → PPi + H+ + GMP  (cytosol)
   Genes: 630527_._3_._peg_._25 or 630527_._3_._peg_._519

10. inosine-5'-phosphate:NADP+ oxidoreductase (aminating) (rxn00837_c), EC 1.6.6.8, 1.7.1.7
   NADPH + 2 H+ + GMP → NADP + NH3 + IMP  (cytosol)
   Genes: 630527_._3_._peg_._1093 or 630527_._3_._peg_._1094

11. IMP:L-aspartate ligase (GDP-forming) (rxn00838_c), EC 6.3.4.4
   GTP + L-Aspartate + IMP → Phosphate + GDP + 2 H+ + Adenylosuccinate  (cytosol)
   Genes: 630527_._3_._peg_._1095

12. N6-(1,2-dicarboxyethyl)AMP AMP-lyase (fumarate-forming) (rxn00800_c), EC 4.3.2.2
   Adenylosuccinate ⇌ AMP + Fumarate  (cytosol)
   Genes: 630527_._3_._peg_._1096 or 630527_._3_._peg_._1096

13. 1-(5'-Phosphoribosyl)-5-amino-4-(N-succinocarboxamide)-imidazole AMP-lyase (rxn03136_c), EC 4.3.2.2
   SAICAR ⇌ H+ + Fumarate + AICAR  (cytosol)
   Genes: 630527_._3_._peg_._1096 or 630527_._3_._peg_._1096

14. Inosine 5'-monophosphate phosphohydrolase (rxn00831_c), EC 3.1.3.5, 3.1.3.99
   H2O + IMP → Phosphate + Inosine  (cytosol)
   Genes: 630527_._3_._peg_._1451

15. IMP:NAD+ oxidoreductase (rxn00834_c), EC 1.1.1.205
   H2O + NAD + IMP ⇌ NADH + H+ + XMP  (cytosol)
   Genes: 630527_._3_._peg_._513

16. Xanthosine 5'-phosphate phosphohydrolase (rxn01961_c), EC 3.1.3.5
   H2O + XMP → Phosphate + Xanthosine  (cytosol)
   Genes: 630527_._3_._peg_._1451

17. Xanthosine-5'-phosphate:L-glutamine amido-ligase (AMP-forming) (rxn00917_c), EC 6.3.5.2
   H2O + ATP + L-Glutamine + XMP → PPi + AMP + L-Glutamate + 3 H+ + GMP  (cytosol)

18. Guanosine 5'-monophosphate phosphohydrolase (rxn00913_c), EC 3.1.3.5
   H2O + GMP → Phosphate + Guanosine  (cytosol)
   Genes: 630527_._3_._peg_._1451

19. ATP:GMP phosphotransferase (rxn00239_c), EC 2.7.4.8
   ATP + H+ + GMP ⇌ ADP + GDP  (cytosol)
   Genes: 630527_._3_._peg_._69 or 630527_._3_._peg_._69

20. Guanine aminohydrolase (rxn01225_c), EC 3.5.4.3
   H2O + H+ + Guanine → NH3 + XAN  (cytosol)
   Genes: 630527_._3_._peg_._1233

21. XMP:pyrophosphate phosphoribosyltransferase (rxn01544_c), EC 2.4.2.22, 2.4.2.8
   PRPP + XAN → PPi + H+ + XMP  (cytosol)
   Genes: (630527_._3_._peg_._25 or 630527_._3_._peg_._519) or 630527_._3_._peg_._371

22. IMP:diphosphate phospho-D-ribosyltransferase (rxn00836_c), EC 2.4.2.8
   PRPP + HYXN → PPi + H+ + IMP  (cytosol)
   Genes: 630527_._3_._peg_._25 or 630527_._3_._peg_._519

23. AMP:diphosphate phospho-D-ribosyltransferase (rxn00139_c), EC 2.4.2.7, 2.4.2.8
   PRPP + Adenine → PPi + AMP + H+  (cytosol)
   Genes: 630527_._3_._peg_._139

24. ATP:adenosine 5'-phosphotransferase (rxn00134_c), EC 2.7.1.20, 2.7.1.74
   ATP + Adenosine ⇌ ADP + AMP + H+  (cytosol)
   Genes: 630527_._3_._peg_._1220

25. Adenosine aminohydrolase (rxn01137_c), EC 3.5.4.4
   H2O + H+ + Adenosine → NH3 + Inosine  (cytosol)
   Genes: 630527_._3_._peg_._1233

26. ADPribose ribophosphohydrolase (rxn00775_c), EC 3.6.1.-, 3.6.1.13, 3.6.1.21
   H2O + ADPribose → AMP + 2 H+ + ribose-5-phosphate  (cytosol)
   Genes: 630527_._3_._peg_._1421 or 630527_._3_._peg_._207

27. 2'-Deoxyadenosine 5'-diphosphate:oxidized-thioredoxin 2'-oxidoreductase (rxn05231_c), EC 1.17.4.1
   ADP + trdrd → H2O + dADP + trdox  (cytosol)
   Genes: (630527_._3_._peg_._483 or 630527_._3_._peg_._616) and 630527_._3_._peg_._482 and 630527_._3_._peg_._484

28. ATP:dAMP phosphotransferase (rxn01127_c), EC 2.7.4.11, 2.7.4.3
   ATP + H+ + dAMP ⇌ ADP + dADP  (cytosol)
   Genes: 630527_._3_._peg_._931

29. ATP:GTP 3'-diphosphotransferase (rxn00303_c), EC 2.7.6.5
   ATP + GTP ⇌ AMP + 2 H+ + Guanosine 5'-triphosphate,3'-diphosphate  (cytosol)
   Genes: 630527_._3_._peg_._167 or (630527_._3_._peg_._1038 or 630527_._3_._peg_._1646)

30. 2',3'-Cyclic AMP 3'-nucleotidohydrolase (rxn02521_c), EC 3.1.4.16
   H2O + 2',3'-Cyclic AMP → H+ + 3'-AMP  (cytosol)
   Genes: 630527_._3_._peg_._188

31. 2',3'-Cyclic GMP 3'-nucleotidohydrolase (rxn03483_c), EC 3.1.4.16
   H2O + 2',3'-Cyclic GMP → H+ + Gp  (cytosol)
   Genes: 630527_._3_._peg_._188

32. 2'-Deoxyguanosine 5'-diphosphate:oxidized-thioredoxin 2'-oxidoreductase (rxn05233_c), EC 1.17.4.1
   GDP + trdrd → H2O + dGDP + trdox  (cytosol)
   Genes: (630527_._3_._peg_._483 or 630527_._3_._peg_._616) and 630527_._3_._peg_._482 and 630527_._3_._peg_._484

33. ATP:(d)GMP phosphotransferase (rxn01509_c), EC 2.7.4.12, 2.7.4.8
   ATP + H+ + dGMP ⇌ ADP + dGDP  (cytosol)
   Genes: 630527_._3_._peg_._69 or 630527_._3_._peg_._69

34. 5-Hydroxyisourate amidohydrolase (rxn04453_c), EC 3.5.2.17
   H2O + 5-Hydroxyisourate → H+ + 5-Hydroxy-2-oxo-4-ureido-2,5-dihydro-1H-imidazole-5-carboxylate  (cytosol)
   Genes: 630527_._3_._peg_._846

35. rxn04457 (rxn04457_c)
   5-Hydroxy-2-oxo-4-ureido-2,5-dihydro-1H-imidazole-5-carboxylate → CO2 + (R)-Allantoin  (cytosol)

36. 2'-Deoxyguanosine 5'-monophosphate phosphohydrolase (rxn01445_c), EC 3.1.3.5
   H2O + dGMP → Phosphate + Deoxyguanosine  (cytosol)
   Genes: 630527_._3_._peg_._1451

37. ATP:deoxyguanosine 5'-phosphotransferase (rxn01444_c), EC 2.7.1.113
   ATP + Deoxyguanosine ⇌ ADP + H+ + dGMP  (cytosol)
   Genes: ((630527_._3_._peg_._256 or 630527_._3_._peg_._257) and (630527_._3_._peg_._256 or 630527_._3_._peg_._257)) or (630527_._3_._peg_._256 or 630527_._3_._peg_._257)

38. ATP:deoxyadenosine 5'-phosphotransferase (rxn01508_c), EC 2.7.1.76
   ATP + Deoxyadenosine ⇌ ADP + H+ + dAMP  (cytosol)
   Genes: (630527_._3_._peg_._256 or 630527_._3_._peg_._257) and (630527_._3_._peg_._256 or 630527_._3_._peg_._257)

39. 2'-Deoxyadenosine 5'-monophosphate phosphohydrolase (rxn01507_c), EC 3.1.3.5
   H2O + dAMP → Phosphate + Deoxyadenosine  (cytosol)
   Genes: 630527_._3_._peg_._1451

40. Deoxyadenosine aminohydrolase (rxn01858_c), EC 3.5.4.4
   H2O + H+ + Deoxyadenosine → NH3 + Deoxyinosine  (cytosol)
   Genes: 630527_._3_._peg_._1233

Genes: 630527_._3_._peg_._25, 630527_._3_._peg_._519, 630527_._3_._peg_._746, 630527_._3_._peg_._1096, 630527_._3_._peg_._167, 630527_._3_._peg_._1093, 630527_._3_._peg_._1094, 630527_._3_._peg_._931, 630527_._3_._peg_._1451, 630527_._3_._peg_._256, 630527_._3_._peg_._257, 630527_._3_._peg_._180, 630527_._3_._peg_._139, 630527_._3_._peg_._1095, 630527_._3_._peg_._69, 630527_._3_._peg_._371, 630527_._3_._peg_._1421, 630527_._3_._peg_._207, 630527_._3_._peg_._483, 630527_._3_._peg_._616, 630527_._3_._peg_._482, 630527_._3_._peg_._484, 630527_._3_._peg_._1038, 630527_._3_._peg_._1646, 630527_._3_._peg_._188, 630527_._3_._peg_._513, 630527_._3_._peg_._1220, 630527_._3_._peg_._846, 630527_._3_._peg_._1233